Transport, Outer Membrane in an organism or community that the file does not name
Subsystem of SRR9222463.asm1 (Gibbons-Lab/2021_microbiome_course_data), a genome-scale metabolic model of an organism or community that the file does not name. It holds 31 reactions.
The model file names no subsystems; reactions are grouped by the subsystem or pathway that their identifiers have in BiGG, VMH, KEGG or MetaCyc, so a group may be only a fragment of its pathway.

- 1,4-alpha-D-glucan [extracellular space] → 1,4-alpha-D-glucan [periplasm]. 1,4-alpha-D-glucan transport via diffusion (extracellular to periplasm) irreversible (EC 2.4.1.161), no gene assigned.
- 2,5-diketo-D-gluconate [extracellular space] ⇌ 2,5-diketo-D-gluconate [periplasm]. 2 5 diketo D gluconate transport via diffusion  extracellular to periplasm, no gene assigned.
- 4-aminobenzoyl-glutamate [extracellular space] ⇌ 4-aminobenzoyl-glutamate [periplasm]. P-aminobenzoyl glutamate transport via diffusion (extracellular to periplasm), no gene assigned.
- (2R,4S)-2-methyl-2,3,3,4-tetrahydroxytetrahydrofuran [extracellular space] ⇌ (2R,4S)-2-methyl-2,3,3,4-tetrahydroxytetrahydrofuran [periplasm]. Ai2 transport, outer membrane, no gene assigned.
- L alaninylhistidine [extracellular space] ⇌ L alaninylhistidine [periplasm]. L Alaninylhistidine transport via diffusion  extracellular to periplasm, no gene assigned.
- L alaninylleucine [extracellular space] ⇌ L alaninylleucine [periplasm]. L Alaninylleucine transport via diffusion  extracellular to periplasm, no gene assigned.
- L alaninylthreonine [extracellular space] ⇌ L alaninylthreonine [periplasm]. L Alaninylthreonine transport via diffusion  extracellular to periplasm, no gene assigned.
- L alaninyltryptophan [extracellular space] ⇌ L alaninyltryptophan [periplasm]. L Alaninyltryptophan transport via diffusion  extracellular to periplasm, no gene assigned.
- Benzoate [extracellular space] ⇌ Benzoate [periplasm]. Benzoate transport via diffusion (extracellular to periplasm), no gene assigned.
- L-Carnosine [extracellular space] ⇌ L-Carnosine [periplasm]. L Carnosine transport via diffusion  extracellular to periplasm, no gene assigned.
- Carbon monoxide [extracellular space] ⇌ Carbon monoxide [periplasm]. Co transport via diffusion (extracellular to periplasm), spontaneous (no gene).
- Creatine cytosol [extracellular space] ⇌ Creatine cytosol [periplasm]. Creatine transport via diffusion  extracellular to periplasm, no gene assigned.
- FAD [periplasm] ⇌ FAD [extracellular space]. FAD transport, outer membrane, no gene assigned.
- Fe(III)dicitrate [extracellular space] + H+ [periplasm] → Fe(III)dicitrate [periplasm] + H+ [cytosol]. Ferric-dicitrate transport via ton system (extracellular), no gene assigned.
- Fe-enterobactin [extracellular space] + H+ [periplasm] → Fe-enterobactin [periplasm] + H+ [cytosol]. Fe-enterobactin transport via ton system (extracellular), no gene assigned.
- FMN C17H19N4O9P [periplasm] ⇌ FMN C17H19N4O9P [extracellular space]. FMN transport, outer membrane, no gene assigned.
- L glycinylglutamine [extracellular space] ⇌ L glycinylglutamine [periplasm]. L Glycinylglutamine transport via diffusion  extracellular to periplasm, no gene assigned.
- L glycinylglutamate [extracellular space] ⇌ L glycinylglutamate [periplasm]. L Histidinylglycine transport via diffusion  extracellular to periplasm, no gene assigned.
- Glycylglycine [extracellular space] ⇌ Glycylglycine [periplasm]. L Glycinylglycine transport via diffusion  extracellular to periplasm, no gene assigned.
- L Glycinylmethionine [extracellular space] ⇌ L Glycinylmethionine [periplasm]. L Glycinylmethionine transport via diffusion  extracellular to periplasm, no gene assigned.
- Glycylphenylalanine [extracellular space] ⇌ Glycylphenylalanine [periplasm]. L GlyPhe transport via diffusion  extracellular to periplasm, no gene assigned.
- L glycinylserine [extracellular space] ⇌ L glycinylserine [periplasm]. L Glycinylserine transport via diffusion  extracellular to periplasm, no gene assigned.
- Bicarbonate [extracellular space] ⇌ Bicarbonate [periplasm]. Bicarbonate transport via diffusion (extracellular to periplasm), no gene assigned.
- L histidinylglycine [extracellular space] ⇌ L histidinylglycine [periplasm]. L Histidinylglycine transport via diffusion  extracellular to periplasm, no gene assigned.
- L histidinylhistidine [extracellular space] ⇌ L histidinylhistidine [periplasm]. L Histidinylhistidine transport via diffusion  extracellular to periplasm, no gene assigned.
- Indole 3 acetate [periplasm] ⇌ Indole 3 acetate [extracellular space]. Indole 3 acetate transport  exterior, no gene assigned.
- Leucylleucine [extracellular space] ⇌ Leucylleucine [periplasm]. Leucylleucine transport via diffusion  extracellular to periplasm, no gene assigned.
- Maltose [extracellular space] → Maltose [periplasm]. MaltoseMaltotriose transport via diffusion (extracellular to periplasm) irreversible, no gene assigned.
- Nitrogen [extracellular space] ⇌ Nitrogen [periplasm]. Nitrogen exchange, diffusion (extra-organism to periplasm), no gene assigned.
- H+ [periplasm] + Salmochelin-S4-Fe-III [extracellular space] → H+ [cytosol] + Salmochelin-S4-Fe-III [periplasm]. Salmochelin S4 Fe III transport via ton system extracellular, no gene assigned.
- 2 4 6 Trinitrotoluene [extracellular space] → 2 4 6 Trinitrotoluene [periplasm]. Trinitrotoluene transport via diffusion  extracellular to periplasm  irreversible, no gene assigned.